One subsystem of Pseudomonas_aeruginosa_PAO1_SEED_model (yw595/SEED), a genome-scale metabolic model of Pseudomonas aeruginosa PAO1: 4 reactions and 3 genes.
The model file names no subsystems; reactions are grouped by the subsystem or pathway that their identifiers have in BiGG, VMH, KEGG or MetaCyc, so a group may be only a fragment of its pathway.

1. 5,6,7,8-Tetrahydrofolate:NADP+ oxidoreductase, EC 1.5.1.3
   NADP + Tetrahydrofolate ⇌ NADPH + H+ + Dihydrofolate  (cytosol)
   Genes: folA [PA0350]

2. 5-methyltetrahydrofolate:NAD+ oxidoreductase, EC 1.5.1.20
   NAD + 5-Methyltetrahydrofolate ⇌ NADH + H+ + 5-10-Methylenetetrahydrofolate  (cytosol)
   Genes: metF [PA0430]

3. 5,10-methylenetetrahydrofolate:NADP+ oxidoreductase, EC 1.5.1.5
   NADP + 5-10-Methylenetetrahydrofolate ⇌ NADPH + 5-10-Methenyltetrahydrofolate  (cytosol)
   Genes: folD [PA1796]

4. 5,10-Methenyltetrahydrofolate 5-hydrolase(decyclizing), EC 6.3.4.3
   H2O + 5-10-Methenyltetrahydrofolate ⇌ H+ + 10-Formyltetrahydrofolate  (cytosol)
   Genes: folD [PA1796]

Subsystem: One carbon pool by folate